Pathway: Furfural degradation - Methylobacterium sp. XJLW
KEGG pathway metx00365
Organism: Methylobacterium sp. XJLW (Prokaryotes > Bacteria > Alphaproteobacteria > Methylobacterium)
Derived from the reference map by orthology, which does not show that the pathway is active here.
Only part of this genome's gene assignments is listed here.
Class: Metabolism > Xenobiotics biodegradation and metabolism

Reactions
* 2-Furoyl-CoA => S-(5-Hydroxy-2-furoyl)-CoA. 2-Furoyl-CoA + Acceptor + H2O <=> S-(5-Hydroxy-2-furoyl)-CoA + Reduced acceptor (R02987, EC 1.3.99.8). Catalysed by 2-furoyl-CoA dehydrogenase FAD binding subunit: A3862_04990.
* 2,5-Furandicarboxylate => 2-Furoate. 2,5-Furandicarboxylate <=> 2-Furoate + CO2 (R10213). Catalysed by 2,5-furandicarboxylate decarboxylase 1: A3862_05030.
